Organism: Bos taurus
Category: Metabolic

Description
A triglyceride (TG, triacylglycerol, TAG, or triacylglyceride) is an ester derived from glycerol and three fatty acids. Triglycerides are the main constituents of body fat in humans and other animals, as well as vegetable fat. They are also present in the blood to enable the bidirectional transference of adipose fat and blood glucose from the liver, and are a major component of human skin oils (Wikipedia). De novo biosynthesis of triglycerides is also known as the phosphatidic acid pathway, and it is mainly associated with the liver and adipose tissue. All membrane-localized enzymes are coloured dark green in the image. First, dihydroxyacetone phosphate (or glycerone phosphate) from glycolysis is used by the cytosolic enzyme glycerol-3-phosphate dehydrogenase [NAD(+)] to synthesize sn-glycerol 3-phosphate. Second, the mitochondrial outer membrane enzyme glycerol-3-phosphate acyltransferase esterifies an acyl-group to the sn-1 position of sn-glycerol 3-phosphate to form 1-acyl-sn-glycerol 3-phosphate (lysophosphatidic acid or LPA). The next three steps are localized to the endoplasmic reticulum membrane. The enzyme 1-acyl-sn-glycerol-3-phosphate acyltransferase converts LPA into phosphatidic acid (1,2-diacyl-sn-glycerol 3-phosphate) by esterifying an acyl-group to the sn-2 position of the glycerol backbone. Next, magnesium-dependent phosphatidate phosphatase catalyzes the conversion of phosphatidic acid into diacylglycerol. Last, the enzyme diacylglycerol O-acyltransferase synthesizes triacylglycerol from diacylglycerol and a fatty acyl-CoA.

Steps
1. NADH + Dihydroxyacetone phosphate + Hydrogen Ion => NAD + Glycerol 3-phosphate; catalyst: Glycerol-3-phosphate dehydrogenase [NAD(+)], cytoplasmic (GPD1)
2. Linoleoyl-CoA + Glycerol 3-phosphate => Coenzyme A + LPA(18:2(9Z,12Z)/0:0); catalyst: Dihydroxyacetone phosphate acyltransferase (GNPAT)
3. Transport: LPA(18:2(9Z,12Z)/0:0) [Mitochondrial Outer Membrane] => LPA(18:2(9Z,12Z)/0:0) [Endoplasmic Reticulum Membrane]
4. Eicosanoyl-CoA + LPA(18:2(9Z,12Z)/0:0) => Coenzyme A + PA(18:2(9Z,12Z)/20:0); catalyst: 1-acyl-sn-glycerol-3-phosphate acyltransferase alpha (AGPAT1)
5. PA(18:2(9Z,12Z)/20:0) + Water => DG(18:2(9Z,12Z)/20:0/0:0) + Phosphate; catalyst: Lipin 1 (LPIN1)
6. Docosadienoyl-CoA + DG(18:2(9Z,12Z)/20:0/0:0) => Coenzyme A + TG(18:2(9Z,12Z)/20:0/22:2(13Z,16Z)); catalyst: Diacylglycerol O-acyltransferase 1 (DGAT1)

Linked pathways
Glycolysis via Dihydroxyacetone phosphate

Proteins
Glycerol-3-phosphate dehydrogenase [NAD(+)], cytoplasmic (GPD1, Q5EA88); Dihydroxyacetone phosphate acyltransferase (GNPAT, A4IF87); Lipin 1 (LPIN1, E1BPE8); Diacylglycerol O-acyltransferase 1 (DGAT1, Q8MK44); 1-acyl-sn-glycerol-3-phosphate acyltransferase alpha (AGPAT1, Q95JH2)

Metabolites
Coenzyme A; DG(18:2(9Z,12Z)/20:0/0:0); Dihydroxyacetone phosphate; Docosadienoyl-CoA; Eicosanoyl-CoA; Glycerol 3-phosphate; Hydrogen Ion; LPA(18:2(9Z,12Z)/0:0); Linoleoyl-CoA; NAD; NADH; PA(18:2(9Z,12Z)/20:0); Phosphate; TG(18:2(9Z,12Z)/20:0/22:2(13Z,16Z)); Water

Pathway: De Novo Triacylglycerol Biosynthesis TG(18:2(9Z,12Z)/20:0/22:2(13Z,16Z)) (SMP0075468, PW076484)